De Novo Triacylglycerol Biosynthesis TG(18:3(9Z,12Z,15Z)/20:4(5Z,8Z,11Z,14Z)/22:6(4Z,7Z,10Z,13Z,16Z,19Z)) (SMP0016129, PW017004)

Organism: Homo sapiens
Category: Metabolic

Description:
A triglyceride (TG, triacylglycerol, TAG, or triacylglyceride) is an ester derived from glycerol and three fatty acids. Triglycerides are the main constituents of body fat in humans and other animals, as well as vegetable fat. They are also present in the blood to enable the bidirectional transference of adipose fat and blood glucose from the liver, and are a major component of human skin oils. (Wikipedia) De novo biosynthesis of triglycerides is also known as the phosphatidic acid pathway, and it is mainly associated with the liver and adipose tissue. All membrane-localized enzymes are coloured dark green in the image. First, dihydroxyacetone phosphate (or glycerone phosphate) from glycolysis is used by the cytosolic enzyme glycerol-3-phosphate dehydrogenase [NAD(+)] to synthesize sn-glycerol 3-phosphate. Second, the mitochondrial outer membrane enzyme glycerol-3-phosphate acyltransferase esterifies an acyl-group to the sn-1 position of sn-glycerol 3-phosphate to form 1-acyl-sn-glycerol 3-phosphate (lysophosphatidic acid or LPA). The next three steps are localized to the endoplasmic reticulum membrane. The enzyme 1-acyl-sn-glycerol-3-phosphate acyltransferase converts LPA into phosphatidic acid (1,2-diacyl-sn-glycerol 3-phosphate) by esterifying an acyl-group to the sn-2 position of the glycerol backbone. Next, magnesium-dependent phosphatidate phosphatase catalyzes the conversion of phosphatidic acid into diacylglycerol. Last, the enzyme diacylglycerol O-acyltransferase synthesizes triacylglycerol from diacylglycerol and a fatty acyl-CoA.

Reactions and transport:
1. NADH + Dihydroxyacetone phosphate + Hydrogen Ion => NAD + Glycerol 3-phosphate; catalysed by Glycerol-3-phosphate dehydrogenase [NAD(+)], cytoplasmic (GPD1)
2. alpha-Linolenoyl-CoA + Glycerol 3-phosphate => Coenzyme A + LPA(18:3(9Z,12Z,15Z)/0:0); catalysed by Glycerol-3-phosphate acyltransferase 1, mitochondrial (GPAM)
3. Arachidonyl-CoA + LPA(18:3(9Z,12Z,15Z)/0:0) => Coenzyme A + PA(18:3(9Z,12Z,15Z)/20:4(5Z,8Z,11Z,14Z)); catalysed by 1-acyl-sn-glycerol-3-phosphate acyltransferase alpha (AGPAT1)
4. Water + PA(18:3(9Z,12Z,15Z)/20:4(5Z,8Z,11Z,14Z)) => DG(18:3(9Z,12Z,15Z)/20:4(5Z,8Z,11Z,14Z)/0:0) + Phosphate; catalysed by Phosphatidate phosphatase LPIN1 (LPIN1)
5. DG(18:3(9Z,12Z,15Z)/20:4(5Z,8Z,11Z,14Z)/0:0) + Docosahexaenoyl-CoA => Coenzyme A + TG(18:3(9Z,12Z,15Z)/20:4(5Z,8Z,11Z,14Z)/22:6(4Z,7Z,10Z,13Z,16Z,19Z))[iso6]; catalysed by Diacylglycerol O-acyltransferase 1 (DGAT1)

Linked pathways:
Glycolysis via Dihydroxyacetone phosphate

Proteins:
Glycerol-3-phosphate acyltransferase 1, mitochondrial (GPAM, Q9HCL2); Glycerol-3-phosphate dehydrogenase [NAD(+)], cytoplasmic (GPD1, P21695); 1-acyl-sn-glycerol-3-phosphate acyltransferase alpha (AGPAT1, Q99943); Diacylglycerol O-acyltransferase 1 (DGAT1, O75907); Phosphatidate phosphatase LPIN1 (LPIN1, Q14693)

Metabolites:
Arachidonyl-CoA; Coenzyme A; DG(18:3(9Z,12Z,15Z)/20:4(5Z,8Z,11Z,14Z)/0:0); Dihydroxyacetone phosphate; Docosahexaenoyl-CoA; Glycerol 3-phosphate; Hydrogen Ion; LPA(18:3(9Z,12Z,15Z)/0:0); NAD; NADH; PA(18:3(9Z,12Z,15Z)/20:4(5Z,8Z,11Z,14Z)); Phosphate; TG(18:3(9Z,12Z,15Z)/20:4(5Z,8Z,11Z,14Z)/22:6(4Z,7Z,10Z,13Z,16Z,19Z))[iso6]; Water; alpha-Linolenoyl-CoA

References:
PMID 18238778, PMID 21873652, PMID 16214399, PMID 8944226, PMID 24549054, PMID 7772607, PMID 14702039, PMID 17974005